NP_bin_15_pep (JianfengLiu1/Biohydrogen_GEMs_iMeta): Transport, extracellular
Organism: an organism or community that the file does not name
15 reactions and 9 genes.
The model file names no subsystems; reactions are grouped by the subsystem or pathway that their identifiers have in BiGG, VMH, KEGG or MetaCyc, so a group may be only a fragment of its pathway.

1. Acetaldehyde reversible transport (ACALDt)
   Acetaldehyde [extracellular space] <-> Acetaldehyde [cytosol]
   Genes: none (spontaneous)

2. Benzoate transport (diffusion) (BZt)
   Benzoate [extracellular space] <-> Benzoate [cytosol]
   Genes: none (spontaneous)

3. CO2 transporter via diffusion (CO2t)
   CO2 [extracellular space] <-> CO2 [cytosol]
   Genes: none (spontaneous)

4. Deoxyribose transport via ABC system (DRIBabc)
   ATP [cytosol] + Deoxyribose [extracellular space] + H2O [cytosol] -> ADP [cytosol] + Deoxyribose [cytosol] + H+ [cytosol] + Phosphate [cytosol]
   Genes: NP_bin_15_GM001791

5. Iron  II  transport (FE2t)
   Fe2+ [extracellular space] -> Fe2+ [cytosol]
   Genes: NP_bin_15_GM000690 or NP_bin_15_GM000859 or NP_bin_15_GM000978 or NP_bin_15_GM001703

6. Guanine transport (GUAt)
   Guanine [extracellular space] <-> Guanine [cytosol]
   Genes: NP_bin_15_GM000986

7. H2O transport via diffusion (H2Ot)
   H2O [extracellular space] <-> H2O [cytosol]
   Genes: none (spontaneous)

8. Potassium reversible transport  via proton symport (Kt2r)
   H+ [extracellular space] + Potassium [extracellular space] -> H+ [cytosol] + Potassium [cytosol]
   Genes: NP_bin_15_GM001614

9. Phosphate reversible transport via symport (PIt2r)
   H+ [extracellular space] + Phosphate [extracellular space] -> H+ [cytosol] + Phosphate [cytosol]
   Genes: NP_bin_15_GM000250

10. L proline reversible transport via proton symport (PROt2r)
   H+ [extracellular space] + L-Proline [extracellular space] -> H+ [cytosol] + L-Proline [cytosol]
   Genes: NP_bin_15_GM000657

11. Thymine reversible transport via facilated diffusion (THYMt)
   Thymine [extracellular space] <-> Thymine [cytosol]
   Genes: NP_bin_15_GM000986

12. Uracil transport via facilated diffusion (URAt)
   Uracil [extracellular space] <-> Uracil [cytosol]
   Genes: NP_bin_15_GM000986

13. Xanthosine transport in via proton symport (XTSNt2)
   H+ [extracellular space] + Xanthosine [extracellular space] -> H+ [cytosol] + Xanthosine [cytosol]

Boundary reactions, extracellular space, enters the system: Reduced glutathione.

Boundary reactions, extracellular space, both ways: Urea.